One subsystem of AGORA2 Staphylococcus aureus M0328, a genome-scale metabolic model of Staphylococcus aureus M0328, version 2.01: 6 reactions and 4 genes.

- L-3-Cyanoalanine + L-glutamate + proton <=> gamma-Glutamyl-beta-cyanoalanine + Water in the cytosol. (5-Glutamyl)-peptide:amino-acid 5-glutamyltransferase (EC 2.3.2.2), encoded by SYG_RS16275. MetaNetX MNXR74185.
- L-3-Cyanoalanine + L-glutamate + 2 proton => gamma-Glutamyl-3-aminopropiononitrile + Carbon dioxide + Water in the cytosol. (5-Glutamyl)-peptide:amino-acid 5-glutamyltransferase (EC 2.3.2.2), encoded by SYG_RS16275. MetaNetX MNXR79647.
- L-cysteinylglycine + Water => L-cysteine + Glycine in the cytosol. Alanyl Aminopeptidase (Cys-Gly) (EC 3.4.11.1, 3.4.11.2, 3.4.11.23, 3.4.13.-, 3.4.13.18), encoded by SYG_RS11310 or SYG_RS06055 or SYG_RS09425. Rhea 28786; KEGG R00899; MetaNetX MNXR95828.
- ATP + L-cysteine + L-glutamate => ADP + gamma-L-Glutamyl-L-cysteine + proton + hydrogenphosphate in the cytosol. Gamma-Glutamylcysteine Synthetase (EC 6.3.2.2), no gene assigned. Rhea 13288; KEGG R00894; MetaNetX MNXR100074.
- ATP + gamma-L-Glutamyl-L-cysteine + Glycine => ADP + Reduced glutathione + proton + hydrogenphosphate in the cytosol. Glutathione Synthetase (EC 6.3.2.3), no gene assigned. Rhea 13560; KEGG R00497; MetaNetX MNXR100450.
- L-cysteinylglycine + L-glutamate => Reduced glutathione + Water in the cytosol. Gamma-glutamyltransferase (EC 2.3.2.2), encoded by SYG_RS16275. MetaNetX MNXR31648.

Subsystem: Glutathione metabolism